Lachnoclostridium_13 (cgj-tang/MAMBO_MCMC_run): Purine metabolism
Organism: an organism or community that the file does not name
60 reactions and 57 genes.
The model file names no subsystems; reactions are grouped by the subsystem or pathway that their identifiers have in BiGG, VMH, KEGG or MetaCyc, so a group may be only a fragment of its pathway.

1. Ribonucleotide reductase: ATP, EC 1.17.4.2
   ATP + trdrd → H2O + dATP + trdox  (cytosol_0)
   Genes: (kb|g.2632.peg.2520) or (kb|g.2632.peg.1053) or (kb|g.2632.peg.1321)

2. ATP:nucleoside-diphosphate phosphatransferase, EC 2.7.4.6
   ATP + dADP ⇌ ADP + dATP  (cytosol_0)
   Genes: kb|g.2632.peg.859

3. ATP:GTP 3'-pyrophosphotransferase, EC 2.7.6.5
   ATP + GTP ⇌ AMP + Guanosine 5'-triphosphate,3'-diphosphate  (cytosol_0)
   Genes: (kb|g.2632.peg.3308) or ((kb|g.2632.peg.4552) or (kb|g.2632.peg.1886))

4. Ribonucleotide reductase: ADP, EC 1.17.4.1
   ADP + trdrd → H2O + dADP + trdox  (cytosol_0)
   Genes: (kb|g.2632.peg.474) or (kb|g.2632.peg.773)

5. ATP:AMP phosphotransferase, EC 2.7.4.11, 2.7.4.3
   ATP + dAMP ⇌ ADP + dADP  (cytosol_0)
   Genes: kb|g.2632.peg.3695

6. 2'-Deoxyadenosine 5'-monophosphate phosphohydrolase, EC 3.1.3.5
   H2O + dAMP → Phosphate + H+ + Deoxyadenosine  (cytosol_0)
   Genes: kb|g.2632.peg.3144

7. Deoxyadenosine aminohydrolase, EC 3.5.4.4
   H2O + H+ + Deoxyadenosine → NH3 + Deoxyinosine  (cytosol_0)
   Genes: kb|g.2632.peg.3422

8. Deoxyinosine:orthophosphate ribosyltransferase, EC 2.4.2.1, 2.4.2.4
   Phosphate + H+ + Deoxyinosine ⇌ HYXN + deoxyribose-1-phosphate  (cytosol_0)
   Genes: (kb|g.2632.peg.961) or (kb|g.2632.peg.2484)

9. IMP:pyrophosphate phosphoribosyltransferase, EC 2.4.2.8
   PRPP + HYXN → PPi + IMP  (cytosol_0)
   Genes: kb|g.2632.peg.3723

10. IMP 1,2-hydrolase (decyclizing), EC 2.1.2.3, 3.5.4.10
   H2O + IMP ⇌ FAICAR  (cytosol_0)
   Genes: (kb|g.2632.peg.1669) and (kb|g.2632.peg.1669)

11. 10-Formyltetrahydrofolate:5'-phosphoribosyl-5-amino-4-, EC 2.1.2.3
   10-Formyltetrahydrofolate + AICAR ⇌ Tetrahydrofolate + FAICAR  (cytosol_0)
   Genes: (kb|g.2632.peg.1669) and (kb|g.2632.peg.1669)

12. 10-Formyltetrahydrofolate:5'-phosphoribosylglycinamide, EC 2.1.2.2
   10-Formyltetrahydrofolate + GAR ⇌ H+ + Tetrahydrofolate + N-Formyl-GAR  (cytosol_0)
   Genes: kb|g.2632.peg.203

13. 5'-Phosphoribosylformylglycinamide:L-glutamine amido-ligase, EC 6.3.5.3
   H2O + ATP + L-Glutamine + N-Formyl-GAR → ADP + Phosphate + L-Glutamate + H+ + 5'-Phosphoribosylformylglycinamidine  (cytosol_0)
   Genes: unknown gene and (kb|g.2632.peg.271) and (kb|g.2632.peg.271)

14. 2-(Formamido)-N1-(5-phosphoribosyl)acetamidine cyclo-ligase, EC 6.3.3.1
   ATP + 5'-Phosphoribosylformylglycinamidine ⇌ ADP + Phosphate + H+ + AIR  (cytosol_0)
   Genes: kb|g.2632.peg.452

15. IMP:NAD+ oxidoreductase, EC 1.1.1.205
   H2O + NAD + IMP ⇌ NADH + H+ + XMP  (cytosol_0)
   Genes: (kb|g.2632.peg.630) or (kb|g.2632.peg.2891)

16. Xanthosine-5'-phosphate:L-glutamine amido-ligase (AMP-forming), EC 6.3.5.2
   H2O + ATP + L-Glutamine + XMP → PPi + AMP + L-Glutamate + H+ + GMP  (cytosol_0)
   Genes: kb|g.2632.peg.2900

17. ATP:(d)GMP phosphotransferase, EC 2.7.4.8
   ATP + GMP ⇌ ADP + GDP  (cytosol_0)
   Genes: (kb|g.2632.peg.1658) or (kb|g.2632.peg.1320)

18. Guanosine 5'-monophosphate phosphohydrolase, EC 3.1.3.5
   H2O + GMP → Phosphate + H+ + Guanosine  (cytosol_0)
   Genes: kb|g.2632.peg.3144

19. guanosine:orthophosphate ribosyltransferase, EC 2.4.2.1, 2.4.2.15
   Phosphate + H+ + Guanosine ⇌ Guanine + Ribose 1-phosphate  (cytosol_0)
   Genes: (kb|g.2632.peg.961) or (kb|g.2632.peg.2484)

20. Deoxyguanosine:orthophosphate ribosyltransferase, EC 2.4.2.1, 2.4.2.4
   Phosphate + H+ + Deoxyguanosine ⇌ Guanine + deoxyribose-1-phosphate  (cytosol_0)
   Genes: (kb|g.2632.peg.961) or (kb|g.2632.peg.2484)

21. GMP:pyrophosphate phosphoribosyltransferase, EC 2.4.2.22, 2.4.2.7, 2.4.2.8
   PRPP + Guanine → PPi + GMP  (cytosol_0)
   Genes: kb|g.2632.peg.3723

22. Guanosine ribohydrolase, EC 3.2.2.1, 3.2.2.8
   H2O + Guanosine ⇌ D-Ribose + Guanine  (cytosol_0)
   Genes: (kb|g.2632.peg.2692) or (kb|g.2632.peg.4186)

23. Adenosine ribohydrolase, EC 3.2.2.1, 3.2.2.7, 3.2.2.8
   H2O + Adenosine ⇌ D-Ribose + Adenine  (cytosol_0)
   Genes: (kb|g.2632.peg.2692) or (kb|g.2632.peg.4186)

24. Inosine ribohydrolase, EC 3.2.2.1, 3.2.2.2, 3.2.2.8
   H2O + Inosine ⇌ D-Ribose + HYXN  (cytosol_0)
   Genes: (kb|g.2632.peg.2692) or (kb|g.2632.peg.4186)

25. Xanthosine ribohydrolase, EC 3.2.2.1, 3.2.2.8
   H2O + Xanthosine ⇌ D-Ribose + XAN  (cytosol_0)
   Genes: (kb|g.2632.peg.2692) or (kb|g.2632.peg.4186)

26. Xanthosine:orthophosphate ribosyltransferase, EC 2.4.2.-, 2.4.2.1
   Phosphate + H+ + Xanthosine ⇌ XAN + Ribose 1-phosphate  (cytosol_0)
   Genes: (kb|g.2632.peg.961) or (kb|g.2632.peg.2484)

27. xanthine:NAD+ oxidoreductase, EC 1.1.1.204, 1.17.1.4
   H2O + NAD + XAN → NADH + H+ + Urate  (cytosol_0)
   Genes: ((kb|g.2632.peg.1308) or (kb|g.2632.peg.1261) or (kb|g.2632.peg.241)) and ((kb|g.2632.peg.1874) or (kb|g.2632.peg.514) or (kb|g.2632.peg.1437) or (kb|g.2632.peg.2095) or (kb|g.2632.peg.1627) or (kb|g.2632.peg.331)) and ((kb|g.2632.peg.623) or (kb|g.2632.peg.1441) or (kb|g.2632.peg.1511))

28. Xanthine:NAD+ oxidoreductase, EC 1.17.1.4
   H2O + NAD + HYXN ⇌ NADH + H+ + XAN  (cytosol_0)
   Genes: ((kb|g.2632.peg.1308) or (kb|g.2632.peg.1261) or (kb|g.2632.peg.241)) or ((kb|g.2632.peg.1874) or (kb|g.2632.peg.514) or (kb|g.2632.peg.1437) or (kb|g.2632.peg.2095) or (kb|g.2632.peg.1627) or (kb|g.2632.peg.331)) or ((kb|g.2632.peg.623) or (kb|g.2632.peg.1441) or (kb|g.2632.peg.1511))

29. XMP:pyrophosphate phosphoribosyltransferase, EC 2.4.2.22, 2.4.2.8
   PRPP + XAN → PPi + XMP  (cytosol_0)
   Genes: (kb|g.2632.peg.3723) or (kb|g.2632.peg.3303)

30. Xanthosine 5'-phosphate phosphohydrolase, EC 3.1.3.5
   H2O + XMP → Phosphate + H+ + Xanthosine  (cytosol_0)
   Genes: kb|g.2632.peg.3144

31. Adenosine:orthophosphate ribosyltransferase, EC 2.4.2.1
   Phosphate + H+ + Adenosine ⇌ Adenine + Ribose 1-phosphate  (cytosol_0)
   Genes: (kb|g.2632.peg.961) or (kb|g.2632.peg.2484)

32. Adenine aminohydrolase, EC 3.5.4.2
   H2O + H+ + Adenine → NH3 + HYXN  (cytosol_0)
   Genes: (kb|g.2632.peg.2322) or (kb|g.2632.peg.3346) or (kb|g.2632.peg.2125)

33. inosine:orthophosphate ribosyltransferase, EC 2.4.2.1, 2.4.2.15
   Phosphate + H+ + Inosine ⇌ HYXN + Ribose 1-phosphate  (cytosol_0)
   Genes: (kb|g.2632.peg.961) or (kb|g.2632.peg.2484)

34. AMP:pyrophosphate phosphoribosyltransferase, EC 2.4.2.7, 2.4.2.8
   PRPP + Adenine → PPi + AMP  (cytosol_0)
   Genes: kb|g.2632.peg.3730

35. Deoxyadenosine:orthophosphate ribosyltransferase, EC 2.4.2.1
   Phosphate + H+ + Deoxyadenosine ⇌ Adenine + deoxyribose-1-phosphate  (cytosol_0)
   Genes: (kb|g.2632.peg.961) or (kb|g.2632.peg.2484)

36. Guanine aminohydrolase, EC 3.5.4.3
   H2O + H+ + Guanine → NH3 + XAN  (cytosol_0)
   Genes: (kb|g.2632.peg.832) or (kb|g.2632.peg.777) or (kb|g.2632.peg.2828)

37. IMP:L-aspartate ligase (GDP-forming), EC 6.3.4.4
   GTP + L-Aspartate + IMP → Phosphate + GDP + 2 H+ + Adenylosuccinate  (cytosol_0)
   Genes: kb|g.2632.peg.412

38. N6-(1,2-Dicarboxyethyl)AMP AMP-lyase, EC 4.3.2.2
   Adenylosuccinate ⇌ AMP + Fumarate  (cytosol_0)
   Genes: (kb|g.2632.peg.245) or (kb|g.2632.peg.1042)

39. 1-(5'-Phosphoribosyl)-5-amino-4-(N-succinocarboxamide)-imidazole, EC 4.3.2.2
   SAICAR ⇌ Fumarate + AICAR  (cytosol_0)
   Genes: (kb|g.2632.peg.245) or (kb|g.2632.peg.1042)

40. Inosine 5'-monophosphate phosphohydrolase, EC 3.1.3.5, 3.1.3.99
   H2O + IMP → Phosphate + H+ + Inosine  (cytosol_0)
   Genes: kb|g.2632.peg.3144

41. 1-(5-Phosphoribosyl)-5-amino-4-carboxyimidazole:L-aspartate ligase, EC 6.3.2.6
   ATP + L-Aspartate + 5'-Phosphoribosyl-4-carboxy-5-aminoimidazole → ADP + Phosphate + 2 H+ + SAICAR  (cytosol_0)
   Genes: kb|g.2632.peg.423

42. ADPribose ribophosphohydrolase, EC 3.6.1.-, 3.6.1.13, 3.6.1.21
   H2O + ADPribose → AMP + ribose-5-phosphate  (cytosol_0)
   Genes: kb|g.2632.peg.3191

43. ATP:nucleoside-diphosphate phosphatransferase, EC 2.7.4.6
   ATP + IDP ⇌ ADP + ITP  (cytosol_0)
   Genes: kb|g.2632.peg.859

44. Ribonucleotide reductase: GTP, EC 1.17.4.2
   GTP + trdrd → H2O + dGTP + trdox  (cytosol_0)
   Genes: (kb|g.2632.peg.2520) or (kb|g.2632.peg.1053) or (kb|g.2632.peg.1321)

45. dGTP triphosphohydrolase, EC 3.1.5.1
   H2O + dGTP ⇌ H+ + Deoxyguanosine + Triphosphate  (cytosol_0)
   Genes: kb|g.2632.peg.1919

46. ATP:nucleoside-diphosphate phosphatransferase, EC 2.7.4.6
   ATP + dGDP ⇌ ADP + dGTP  (cytosol_0)
   Genes: kb|g.2632.peg.859

47. 5-Phosphoribosylamine:pyrophosphate phosphoribosyltransferase, EC 2.4.2.14
   H2O + L-Glutamine + PRPP → PPi + L-Glutamate + 5-Phosphoribosylamine  (cytosol_0)
   Genes: kb|g.2632.peg.443

48. 5-Phospho-D-ribosylamine:glycine ligase (ADP-forming), EC 6.3.4.13
   ATP + Glycine + 5-Phosphoribosylamine → ADP + Phosphate + H+ + GAR  (cytosol_0)
   Genes: kb|g.2632.peg.764

49. ATP:AMP phosphotransferase, EC 2.7.4.3
   ATP + AMP ⇌ 2 ADP  (cytosol_0)
   Genes: kb|g.2632.peg.3695

50. 1-(5-Phospho-D-ribosyl)-5-amino-4-imidazolecarboxylate carboxy-lyase, EC 4.1.1.21
   H+ + 5'-Phosphoribosyl-4-carboxy-5-aminoimidazole → CO2 + AIR  (cytosol_0)
   Genes: kb|g.2632.peg.358

51. Ribonucleotide reductase: GDP, EC 1.17.4.1
   GDP + trdrd → H2O + dGDP + trdox  (cytosol_0)
   Genes: (kb|g.2632.peg.474) or (kb|g.2632.peg.773)

52. ATP:(d)GMP phosphotransferase, EC 2.7.4.12, 2.7.4.8
   ATP + dGMP ⇌ ADP + dGDP  (cytosol_0)
   Genes: (kb|g.2632.peg.1658) or (kb|g.2632.peg.1320)

53. 2'-Deoxyguanosine 5'-monophosphate phosphohydrolase, EC 3.1.3.5
   H2O + dGMP → Phosphate + H+ + Deoxyguanosine  (cytosol_0)
   Genes: kb|g.2632.peg.3144

54. Adenosine 5'-monophosphate phosphohydrolase, EC 3.1.3.5
   H2O + AMP → Phosphate + H+ + Adenosine  (cytosol_0)
   Genes: kb|g.2632.peg.3144

55. Adenosine aminohydrolase, EC 3.5.4.4
   H2O + H+ + Adenosine → NH3 + Inosine  (cytosol_0)
   Genes: kb|g.2632.peg.3422

56. ATP:nucleoside-diphosphate phosphatransferase, EC 2.7.4.6
   ATP + GDP ⇌ ADP + GTP  (cytosol_0)
   Genes: kb|g.2632.peg.859

57. ATP:carbamate phosphotransferase, EC 2.7.2.2
   ATP + CO2 + NH3 ⇌ ADP + H+ + Carbamoylphosphate  (cytosol_0)
   Genes: (kb|g.2632.peg.870) or (kb|g.2632.peg.1879)

58. ATP phosphohydrolase (protein-secreting), EC 3.6.1.15, 3.6.1.3, 3.6.1.5
   H2O + ATP → ADP + Phosphate + H+  (cytosol_0)
   Genes: unknown gene

59. rxn04457
   H+ + 5-Hydroxy-2-oxo-4-ureido-2,5-dihydro-1H-imidazole-5-carboxylate → CO2 + (R)-Allantoin  (cytosol_0)
   Genes: unknown gene

60. rxn04456, EC 4.1.1.-
   H+ + 5-Hydroxy-2-oxo-4-ureido-2,5-dihydro-1H-imidazole-5-carboxylate → CO2 + Allantoin  (cytosol_0)
   Genes: unknown gene